Skeletal Muscle ['T3(81363)'] (ACabbia/tissueModels-distance): Cholesterol metabolism
Organism: an organism or community that the file does not name
26 reactions and 15 genes.
The model file names no subsystems; reactions are grouped by the subsystem or pathway that their identifiers have in BiGG, VMH, KEGG or MetaCyc, so a group may be only a fragment of its pathway.

reaction | equation | compartment | EC | gene rule | PMID
dimethylallyltranstransferase | prenyl diphosphate(3-) + isopentenyl diphosphate(3-) → geranyl diphosphate(3-) + diphosphate(3-) | peroxisome | 2.5.1.1 | HGNC:3631 | -
geranyltranstransferase | geranyl diphosphate(3-) + isopentenyl diphosphate(3-) → 2-trans,6-trans-farnesyl diphosphate(3-) + diphosphate(3-) | peroxisome | 2.5.1.10 | HGNC:3631 | -
hydroxymethylglutaryl-CoA lyase | (3S)-3-hydroxy-3-methylglutaryl-CoA → acetoacetate + acetyl-CoA(4-) | mitochondrion | 4.1.3.4 | HGNC:21359 or HGNC:5005 | -
hydroxymethylglutaryl-CoA lyase | (3S)-3-hydroxy-3-methylglutaryl-CoA → acetoacetate + acetyl-CoA(4-) | peroxisome | 4.1.3.4 | HGNC:5005 | -
acetyl-CoA C-acetyltransferase, mitochondrial | 2 acetyl-CoA(4-) → acetoacetyl-CoA(4-) + coenzyme A(4-) | peroxisome | 2.3.1.9 | HGNC:94 | -
(S)-3-Hydroxy-3-methylglutaryl-CoA acetoacetyl-CoA-lyase (CoA-acetylating) Synthesis and degradation of ketone bodies / Valine, leucine and isoleucine degradation / Butanoate metabolism EC:2.3.3.10 | coenzyme A(4-) + H+ + (3S)-3-hydroxy-3-methylglutaryl-CoA ⇌ acetoacetyl-CoA(4-) + acetyl-CoA(4-) + H2O | peroxisome | 2.3.3.10 | HGNC:5007 | -
Farnesyl-diphosphate:farnesyl-diphosphate farnesyltransferase Biosynthesis of steroids EC:2.5.1.21 | 2 2-trans,6-trans-farnesyl diphosphate(3-) ⇌ presqualene diphosphate(3-) + diphosphate(3-) | endoplasmic reticulum | - | HGNC:3629 | -
Presqualene diphosphate:farnesyl-diphosphate farnesyltransferase Biosynthesis of steroids EC:2.5.1.21 | presqualene diphosphate(3-) + H+ + NADPH(4-) ⇌ NADP(3-) + diphosphate(3-) + squalene | endoplasmic reticulum | - | HGNC:3629 | -
C-3 sterol dehydrogenase (4-methylzymosterol) | 4beta-methylzymosterol-4alpha-carboxylic acid + NADP(3-) → 3-dehydro-4-methylzymosterol + CO2 + H+ + NADPH(4-) | endoplasmic reticulum | - | HGNC:13398 | -
C-4 methyl sterol oxidase | 3-dehydro-4-methylzymosterol + NADP(3-) + dioxygen → CO2 + H+ + NADPH(4-) + zymosterol intermediate 2 | endoplasmic reticulum | - | HGNC:13398 | -
C-3 sterol keto reductase (zymosterol) | H+ + NADPH(4-) + zymosterol intermediate 2 → NADP(3-) + zymosterol | endoplasmic reticulum | - | HGNC:5213 | -
lanosterol D24-reductase Biosynthesis of steroids EC:1.3.1.72 | 5alpha-cholest-7-en-3beta-ol + NADP(3-) ⇌ 5alpha-cholesta-7,24-dien-3beta-ol + H+ + NADPH(4-) | endoplasmic reticulum | 1.3.1.72 | HGNC:2859 | -
24-dehydrocholesterol reductase [Precursor] | 5alpha-cholesta-7,24-dien-3beta-ol + FADH2(2-) → FAD + 5alpha-cholest-7-en-3beta-ol | endoplasmic reticulum | - | HGNC:2651 or HGNC:2859 | -
Lathosterol oxidase | H+ + 5alpha-cholest-7-en-3beta-ol + NADPH(4-) + dioxygen → cholesta-5,7-dien-3beta-ol + 2 H2O + NADP(3-) | endoplasmic reticulum | 1.14.21.6 | HGNC:10547 or HGNC:2651 | -
7-dehydrocholesterol reductase | cholesta-5,7-dien-3beta-ol + H+ + NADPH(4-) → cholesterol + NADP(3-) | endoplasmic reticulum | 1.3.1.21 | HGNC:2860 | -
delta24-sterol reductase Biosynthesis of steroids EC:1.3.1.72 | H+ + NADPH(4-) + zymosterol ⇌ NADP(3-) + 5alpha-cholest-8-en-3beta-ol | endoplasmic reticulum | 1.3.1.72 | HGNC:2859 | -
3-beta-hydroxysteroid-delta(8),delta(7)-isomerase | 5alpha-cholest-8-en-3beta-ol → 5alpha-cholest-7-en-3beta-ol | endoplasmic reticulum | 5.3.3.5 | HGNC:3133 | -
Lathosterol oxidase | 5alpha-cholesta-7,24-dien-3beta-ol + H+ + NADPH(4-) + dioxygen → 7-dehydrodesmosterol + 2 H2O + NADP(3-) | endoplasmic reticulum | - | HGNC:10547 | -
7-dehydrocholesterol reductase | 7-dehydrodesmosterol + H+ + NADPH(4-) → desmosterol + NADP(3-) | endoplasmic reticulum | 1.3.1.21 | HGNC:2860 | -
24-dehydrocholesterol reductase [Precursor] | desmosterol + FADH2(2-) → cholesterol + FAD | endoplasmic reticulum | - | HGNC:2859 | -
C-4 sterol methyl oxidase (4,4-dimethylzymosterol) | 14-demethyllanosterol + 3 H+ + 3 NADPH(4-) + 3 dioxygen → 4beta-methylzymosterol-4alpha-carboxylic acid + 4 H2O + 3 NADP(3-) | endoplasmic reticulum | - | HGNC:10545 | -
Squalene epoxidase, endoplasmic reticular (NADP) | H+ + NADPH(4-) + dioxygen + squalene → (S)-2,3-epoxysqualene + H2O + NADP(3-) | endoplasmic reticulum | 1.14.13.132, 1.14.14.17, 1.14.99.7 | HGNC:11279 | -
Squalene synthase | 2 2-trans,6-trans-farnesyl diphosphate(3-) + H+ + NADPH(4-) → NADP(3-) + 2 diphosphate(3-) + squalene | endoplasmic reticulum | 2.5.1.21 | HGNC:3629 | -
24-dehydrocholesterol reductase [Precursor] | FADH2(2-) + zymosterol → FAD + 5alpha-cholest-8-en-3beta-ol | endoplasmic reticulum | - | HGNC:2859 | -
3-beta-hydroxysteroid-delta(8),delta(7)-isomerase | zymosterol → 5alpha-cholesta-7,24-dien-3beta-ol | endoplasmic reticulum | 5.3.3.5 | HGNC:3133 | -
C-4 methyl sterol oxidase | 3-dehydro-4-methylzymosterol + NAD(1-) + dioxygen → CO2 + H+ + NADH(2-) + zymosterol intermediate 2 | endoplasmic reticulum | - | HGNC:10545 or HGNC:13398 | -